seed.pwy63 in an organism or community that the file does not name
Subsystem of Bacteria_sp_5 (MetabioinfomicsLab/Sanguineti_2025_code), a genome-scale metabolic model of an organism or community that the file does not name. It holds 16 reactions and 1 gene.

1. ATP:D-fructose-6-phosphate 1-phosphotransferase, EC 2.7.1.11
   ATP + D-fructose-6-phosphate → H+ + ADP + D-fructose-1,6-bisphosphate  (cytosol)
   Genes: mca_mca_bin_89263_contig_21602_49_1221

2. CTP:D-fructose-6-phosphate 1-phosphotransferase, EC 2.7.1.11
   CTP + D-fructose-6-phosphate → H+ + D-fructose-1,6-bisphosphate + CDP  (cytosol)
   Genes: mca_mca_bin_89263_contig_21602_49_1221

3. UTP:D-fructose-6-phosphate 1-phosphotransferase, EC 2.7.1.11
   UTP + D-fructose-6-phosphate → H+ + UDP + D-fructose-1,6-bisphosphate  (cytosol)
   Genes: mca_mca_bin_89263_contig_21602_49_1221

4. ITP:D-fructose-6-phosphate 1-phosphotransferase, EC 2.7.1.11
   D-fructose-6-phosphate + ITP → H+ + D-fructose-1,6-bisphosphate + IDP  (cytosol)
   Genes: mca_mca_bin_89263_contig_21602_49_1221

5. ATP:Sedoheptulose 7-phosphate 1-phosphotransferase, EC 2.7.1.11
   ATP + Sedoheptulose7-phosphate → H+ + ADP + Sedoheptulose 1,7-bisphosphate  (cytosol)
   Genes: mca_mca_bin_89263_contig_21602_49_1221

6. CTP:Sedoheptulose 7-phosphate 1-phosphotransferase, EC 2.7.1.11
   CTP + Sedoheptulose7-phosphate → H+ + CDP + Sedoheptulose 1,7-bisphosphate  (cytosol)
   Genes: mca_mca_bin_89263_contig_21602_49_1221

7. UTP:Sedoheptulose 7-phosphate 1-phosphotransferase, EC 2.7.1.11
   UTP + Sedoheptulose7-phosphate → H+ + UDP + Sedoheptulose 1,7-bisphosphate  (cytosol)
   Genes: mca_mca_bin_89263_contig_21602_49_1221

8. ITP:Sedoheptulose 7-phosphate 1-phosphotransferase, EC 2.7.1.11
   ITP + Sedoheptulose7-phosphate → H+ + IDP + Sedoheptulose 1,7-bisphosphate  (cytosol)
   Genes: mca_mca_bin_89263_contig_21602_49_1221

9. ATP:D-tagatose-6-phosphate 1-phosphotransferase, EC 2.7.1.11
   ATP + D-Tagatose 6-phosphate → H+ + ADP + D-Tagatose 1,6-biphosphate  (cytosol)
   Genes: mca_mca_bin_89263_contig_21602_49_1221

10. CTP:D-Tagatose 6-phosphate 1-phosphotransferase, EC 2.7.1.11
   CTP + D-Tagatose 6-phosphate → H+ + CDP + D-Tagatose 1,6-biphosphate  (cytosol)
   Genes: mca_mca_bin_89263_contig_21602_49_1221

11. UTP:D-Tagatose 6-phosphate 1-phosphotransferase, EC 2.7.1.11
   UTP + D-Tagatose 6-phosphate → H+ + UDP + D-Tagatose 1,6-biphosphate  (cytosol)
   Genes: mca_mca_bin_89263_contig_21602_49_1221

12. ITP:D-Tagatose 6-phosphate 1-phosphotransferase, EC 2.7.1.11
   ITP + D-Tagatose 6-phosphate → H+ + IDP + D-Tagatose 1,6-biphosphate  (cytosol)
   Genes: mca_mca_bin_89263_contig_21602_49_1221

13. CTP:D-fructose-6-phosphate 1-phosphotransferase, EC 2.7.1.11
   CTP + 6-O-phosphonato-beta-D-fructofuranose → H+ + CDP + 1,6-di-O-phosphonato-beta-D-fructofuranose  (cytosol)
   Genes: mca_mca_bin_89263_contig_21602_49_1221

14. UTP:D-fructose-6-phosphate 1-phosphotransferase, EC 2.7.1.11
   UTP + 6-O-phosphonato-beta-D-fructofuranose → H+ + UDP + 1,6-di-O-phosphonato-beta-D-fructofuranose  (cytosol)
   Genes: mca_mca_bin_89263_contig_21602_49_1221

15. ITP:D-fructose-6-phosphate 1-phosphotransferase, EC 2.7.1.11
   ITP + 6-O-phosphonato-beta-D-fructofuranose → H+ + IDP + 1,6-di-O-phosphonato-beta-D-fructofuranose  (cytosol)
   Genes: mca_mca_bin_89263_contig_21602_49_1221

16. ATP:D-fructose-6-phosphate 1-phosphotransferase, EC 2.7.1.11
   ATP + 6-O-phosphonato-beta-D-fructofuranose → H+ + ADP + 1,6-di-O-phosphonato-beta-D-fructofuranose  (cytosol)
   Genes: mca_mca_bin_89263_contig_21602_49_1221